One subsystem of SRR9220554.asm1 (Gibbons-Lab/2021_microbiome_course_data), a genome-scale metabolic model of an organism or community that the file does not name: 29 reactions and 31 genes.
The model file names no subsystems; reactions are grouped by the subsystem or pathway that their identifiers have in BiGG, VMH, KEGG or MetaCyc, so a group may be only a fragment of its pathway.

- L-Aspartate + GTP + IMP => N6-(1,2-Dicarboxyethyl)-AMP + GDP + 2 H+ + Phosphate in the cytosol. Adenylosuccinate synthase (EC 6.3.4.4), encoded by k141_20_77.
- N6-(1,2-Dicarboxyethyl)-AMP <=> AMP + Fumarate in the cytosol. Adenylsuccinate lyase (EC 4.3.2.2), encoded by k141_22_179 or k141_23_79.
- (S)-2-[5-Amino-1-(5-phospho-D-ribosyl)imidazole-4-carboxamido]succinate <=> 5-Amino-1-(5-Phospho-D-ribosyl)imidazole-4-carboxamide + Fumarate in the cytosol. Adenylosuccinate lyase (EC 4.3.2.2), encoded by k141_22_179 or k141_23_79.
- 10-Formyltetrahydrofolate + 5-Amino-1-(5-Phospho-D-ribosyl)imidazole-4-carboxamide <=> 5-Formamido-1-(5-phospho-D-ribosyl)imidazole-4-carboxamide + 5,6,7,8-Tetrahydrofolate in the cytosol. Phosphoribosylaminoimidazolecarboxamide formyltransferase (EC 2.1.2.3), encoded by k141_22_109.
- H2O + IMP <=> 5-Formamido-1-(5-phospho-D-ribosyl)imidazole-4-carboxamide in the cytosol. IMP cyclohydrolase (EC 2.1.2.3, 3.5.4.10), encoded by k141_22_109.
- 10-Formyltetrahydrofolate + N1-(5-Phospho-D-ribosyl)glycinamide <=> N2-Formyl-N1-(5-phospho-D-ribosyl)glycinamide + H+ + 5,6,7,8-Tetrahydrofolate in the cytosol. Phosphoribosylglycinamide formyltransferase (EC 2.1.2.2), encoded by k141_23_110 or k141_23_116 or k141_23_117.
- ATP + N2-Formyl-N1-(5-phospho-D-ribosyl)glycinamide + L-Glutamine + H2O => ADP + 2-(Formamido)-N1-(5-phospho-D-ribosyl)acetamidine + L-Glutamate + 2 H+ + Phosphate in the cytosol. Phosphoribosylformylglycinamidine synthase (EC 6.3.5.3), encoded by k141_23_112.
- ATP + 2-(Formamido)-N1-(5-phospho-D-ribosyl)acetamidine => ADP + 5-amino-1-(5-phospho-D-ribosyl)imidazole + H+ + Phosphate in the cytosol. Phosphoribosylaminoimidazole synthase (EC 6.3.3.1), encoded by k141_23_116 or k141_23_117.
- 5-amino-1-(5-phospho-D-ribosyl)imidazole + ATP + Bicarbonate => 5-phosphoribosyl-5-carboxyaminoimidazole + ADP + H+ + Phosphate in the cytosol. Phosphoribosylaminoimidazole carboxylase (EC 6.3.4.18), encoded by k141_23_126 or k141_23_127.
- 5-amino-1-(5-phospho-D-ribosyl)imidazole-4-carboxylate <=> 5-phosphoribosyl-5-carboxyaminoimidazole in the cytosol. Phosphoribosylaminoimidazole carboxylase (mutase rxn) (EC 5.4.99.18), encoded by k141_23_127.
- (S)-Dihydroorotate + Fumarate => Orotate + Succinate in the cytosol. Fumarate dependent DHORD (EC 1.3.98.1), encoded by k141_11_4.
- Orotidine 5'-phosphate + Diphosphate <=> Orotate + 5-Phospho-alpha-D-ribose 1-diphosphate in the cytosol. Orotate phosphoribosyltransferase (EC 2.4.2.10), encoded by k141_14_44.
- L-Glutamine + H2O + 5-Phospho-alpha-D-ribose 1-diphosphate => L-Glutamate + Diphosphate + 5-Phospho-beta-D-ribosylamine in the cytosol. Glutamine phosphoribosyldiphosphate amidotransferase (EC 2.4.2.14), encoded by k141_23_115.
- ATP + Glycine + 5-Phospho-beta-D-ribosylamine <=> ADP + N1-(5-Phospho-D-ribosyl)glycinamide + H+ + Phosphate in the cytosol. Phosphoribosylglycinamide synthase (EC 6.3.4.13), encoded by k141_23_116 or k141_23_117.
- ATP + Formate + N1-(5-Phospho-D-ribosyl)glycinamide => ADP + N2-Formyl-N1-(5-phospho-D-ribosyl)glycinamide + H+ + Phosphate in the cytosol. GAR transformylase-T (EC 2.1.2.-), encoded by k141_23_110.
- L-Aspartate + Carbamoyl phosphate => N-Carbamoyl-L-aspartate + H+ + Phosphate in the cytosol. Aspartate carbamoyltransferase (EC 2.1.3.2), encoded by k141_14_50 or k141_23_99.
- (S)-Dihydroorotate + H2O <=> N-Carbamoyl-L-aspartate + H+ in the cytosol. Dihydroorotase (EC 3.5.2.3), encoded by k141_14_48 or k141_14_50.
- ATP + L-Glutamine + H2O + UTP => ADP + CTP + L-Glutamate + 2 H+ + Phosphate in the cytosol. CTP synthase (glutamine) (EC 6.3.4.2), encoded by k141_14_108.
- (S)-Dihydroorotate + Ubiquinone-8 => Orotate + Ubiquinol-8 in the cytosol. Dihydoorotic acid dehydrogenase (quinone8), encoded by k141_11_4 or k141_14_45.
- (S)-Dihydroorotate + Menaquinone 8 => Menaquinol 8 + Orotate in the cytosol. Dihydroorotic acid (menaquinone-8), encoded by k141_11_4 or k141_14_45 or (k141_14_45 and k141_14_46).
- (S)-Dihydroorotate + O2 => Hydrogen peroxide + Orotate in the cytosol. Dihydoorotic acid dehydrogenase  irreversible (EC 1.3.99.11), encoded by k141_14_45.
- H2O + IMP + Nicotinamide adenine dinucleotide => H+ + Nicotinamide adenine dinucleotide - reduced + Xanthosine 5'-phosphate in the cytosol. IMP dehydrogenase (EC 1.1.1.205), encoded by k141_22_26 or k141_23_192 or (k141_22_26 and k141_23_192).
- ATP + Ammonium + Xanthosine 5'-phosphate => AMP + GMP + 2 H+ + Diphosphate in the cytosol. GMP synthase (EC 6.3.5.2), encoded by k141_14_132 or k141_23_449.
- DATP + GMP <=> DADP + GDP in the cytosol. Guanylate kinase  GMPdATP (EC 2.7.4.8), encoded by k141_23_97.
- ATP + L-Glutamine + H2O + Xanthosine 5'-phosphate => AMP + L-Glutamate + GMP + 2 H+ + Diphosphate in the cytosol. GMP synthase (EC 6.3.5.2), encoded by k141_14_132 or k141_23_449.
- H+ + Orotidine 5'-phosphate => CO2 + UMP in the cytosol. Orotidine-5'-phosphate decarboxylase (EC 4.1.1.23), encoded by k141_14_44 or k141_14_47 or k141_23_98.
- 5-amino-1-(5-phospho-D-ribosyl)imidazole-4-carboxylate + L-Aspartate + ATP => (S)-2-[5-Amino-1-(5-phospho-D-ribosyl)imidazole-4-carboxamido]succinate + ADP + H+ + Phosphate in the cytosol. Phosphoribosylaminoimidazolesuccinocarboxamide synthase (EC 6.3.2.6), encoded by k141_23_111.
- Alpha-D-Ribose 5-phosphate + Uracil <=> H2O + Pseudouridine 5 phosphate in the cytosol. YUMP synthetase, encoded by k141_22_106 or k141_22_383 or k141_23_170 or k141_23_302 or (k141_22_106 and k141_22_383).
- H2O + Nicotinamide adenine dinucleotide + Uracil <=> Barbiturate + H+ + Nicotinamide adenine dinucleotide - reduced in the cytosol. MNXR70450, no gene assigned.

Subsystem: Purine and Pyrimidine Biosynthesis